A KEGG organism pathway
Organism: Listeria ivanovii subsp. londoniensis WSLC 30167 (Prokaryotes > Bacteria > Bacilli > Listeria)
Derived from the reference map by orthology, which does not show that the pathway is active here.

[Genes]
- dnaE (JL58_08245): DNA polymerase III DnaE [K02337; EC 2.7.7.7]
- polC (JL58_06865): DNA polymerase III PolC [K03763; EC 2.7.7.7]
- JL58_14240: DNA polymerase III subunit gamma/tau [K02343; EC 2.7.7.7]
- JL58_00895: DNA polymerase III subunit delta' [K02341; EC 2.7.7.7]
- JL58_07760: DNA polymerase III subunit delta [K02340; EC 2.7.7.7]
- JL58_00195: DNA polymerase III subunit beta [K02338; EC 2.7.7.7]
- JL58_00450: DNA helicase [K02314; EC 5.6.2.3]
- JL58_07630: DNA primase [K02316; EC 2.7.7.101]
- JL58_00405: single-stranded DNA-binding protein [K03111]
- JL58_13030: single-stranded DNA-binding protein [K03111]
- rnhA (JL58_10005): ribonuclease H [K03469; EC 3.1.26.4]
- JL58_06640: ribonuclease HII [K03470; EC 3.1.26.4]
- JL58_06290: ribonuclease HIII [K03471; EC 3.1.26.4]
- JL58_08200: DNA polymerase I [K02335; EC 2.7.7.7]
- ligA (JL58_09340): NAD-dependent DNA ligase LigA [K01972; EC 6.5.1.2]

The pathway described above: DNA replication - Listeria ivanovii subsp. londoniensis WSLC 30167
KEGG pathway lia03030
Class: Genetic Information Processing > Replication and repair
